# De Novo Triacylglycerol Biosynthesis TG(a-25:0/i-15:0/i-19:0) (SMP0107196, PW108237)

Organism: Rattus norvegicus
Category: Metabolic

## Summary
A triglyceride (TG, triacylglycerol, TAG, or triacylglyceride) is an ester derived from glycerol and three fatty acids. Triglycerides are the main constituents of body fat in humans and other animals, as well as vegetable fat. They are also present in the blood to enable the bidirectional transference of adipose fat and blood glucose from the liver, and are a major component of human skin oils (Wikipedia). De novo biosynthesis of triglycerides is also known as the phosphatidic acid pathway, and it is mainly associated with the liver and adipose tissue. All membrane-localized enzymes are coloured dark green in the image. First, dihydroxyacetone phosphate (or glycerone phosphate) from glycolysis is used by the cytosolic enzyme glycerol-3-phosphate dehydrogenase [NAD(+)] to synthesize sn-glycerol 3-phosphate. Second, the mitochondrial outer membrane enzyme glycerol-3-phosphate acyltransferase esterifies an acyl-group to the sn-1 position of sn-glycerol 3-phosphate to form 1-acyl-sn-glycerol 3-phosphate (lysophosphatidic acid or LPA). The next three steps are localized to the endoplasmic reticulum membrane. The enzyme 1-acyl-sn-glycerol-3-phosphate acyltransferase converts LPA into phosphatidic acid (1,2-diacyl-sn-glycerol 3-phosphate) by esterifying an acyl-group to the sn-2 position of the glycerol backbone. Next, magnesium-dependent phosphatidate phosphatase catalyzes the conversion of phosphatidic acid into diacylglycerol. Last, the enzyme diacylglycerol O-acyltransferase synthesizes triacylglycerol from diacylglycerol and a fatty acyl-CoA.

## Proteins
Glycerol-3-phosphate dehydrogenase [NAD(+)] (Gpd1l, D3ZAP9); Glycerol-3-phosphate acyltransferase 2, mitochondrial (Gpat2, D3ZI76); 1-acylglycerol-3-phosphate O-acyltransferase 1; Lipin 2; Diacylglycerol O-acyltransferase 1 (Dgat1, Q9ERM3)

## Metabolites
Anteisopentacosanoyl-CoA; Coenzyme A; DG(a-25:0/i-15:0/0:0); Dihydroxyacetone phosphate; Glycerol 3-phosphate; Hydrogen Ion; Isononadecanoyl-CoA; Isopentadecanoyl-CoA; LPA(a-25:0/0:0); NAD; NADH; PA(a-25:0/i-15:0); Phosphate; TG(a-25:0/i-15:0/i-19:0); Water

## Steps
1. NADH + Dihydroxyacetone phosphate + Hydrogen Ion => NAD + Glycerol 3-phosphate; catalyst: Glycerol-3-phosphate dehydrogenase [NAD(+)], cytoplasmic (Gpd1l)
2. Anteisopentacosanoyl-CoA + Glycerol 3-phosphate => Coenzyme A + LPA(a-25:0/0:0); catalyst: Glycerol-3-phosphate acyltransferase 2, mitochondrial (Gpat2)
3. Transport: LPA(a-25:0/0:0) [Mitochondrial Outer Membrane] => LPA(a-25:0/0:0) [Endoplasmic Reticulum Membrane]
4. LPA(a-25:0/0:0) + Isopentadecanoyl-CoA => Coenzyme A + PA(a-25:0/i-15:0); catalyst: 1-acylglycerol-3-phosphate O-acyltransferase 1
5. Water + PA(a-25:0/i-15:0) => DG(a-25:0/i-15:0/0:0) + Phosphate; catalyst: Lipin 2
6. Isononadecanoyl-CoA + DG(a-25:0/i-15:0/0:0) => Coenzyme A + TG(a-25:0/i-15:0/i-19:0); catalyst: Diacylglycerol O-acyltransferase (Dgat1)

## Linked pathways
Glycolysis via Dihydroxyacetone phosphate